A KEGG organism pathway
Organism: Zygosaccharomyces rouxii (Eukaryotes > Fungi > Ascomycetes > Saccharomycetes)
Genes are placed on KEGG's reference pathway by orthology. The organism may not use every step.

Reaction sequence 1:
Step 1: Acetyl-[acyl-carrier protein] + Malonyl-[acyl-carrier protein] => Acetoacetyl-[acp]. Acetyl-[acyl-carrier protein] + Malonyl-[acyl-carrier protein] <=> Acetoacetyl-[acp] + CO2 + Acyl-carrier protein (R04355, EC 2.3.1.179, 2.3.1.86). Catalysed by fatty acid synthase subunit alpha, fungi type: ZYRO0E07766g; 3-oxoacyl-[acyl-carrier-protein] synthase II: ZYRO0C08162g.
Step 2: Acetoacetyl-[acp] => (3R)-3-Hydroxybutanoyl-[acyl-carrier protein]. (3R)-3-Hydroxybutanoyl-[acyl-carrier protein] + NADP+ <=> Acetoacetyl-[acp] + NADPH + H+ (R04533, EC 1.1.1.100, 2.3.1.86). Catalysed by 3-oxoacyl-[acyl-carrier protein] reductase: ZYRO0E06732g; fatty acid synthase subunit alpha, fungi type: ZYRO0E07766g.
Step 3: (3R)-3-Hydroxybutanoyl-[acyl-carrier protein] => But-2-enoyl-[acyl-carrier protein]. (3R)-3-Hydroxybutanoyl-[acyl-carrier protein] <=> But-2-enoyl-[acyl-carrier protein] + H2O (R04428, EC 2.3.1.86, 4.2.1.-). Catalysed by fatty acid synthase subunit beta, fungi type: ZYRO0B13068g; 3-hydroxyacyl-thioester dehydratase, fungi type: ZYRO0C14322g.
Step 4: But-2-enoyl-[acyl-carrier protein] => Butyryl-[acp]. Butyryl-[acp] + NADP+ <=> But-2-enoyl-[acyl-carrier protein] + NADPH + H+ (R04430, EC 2.3.1.86, 1.3.1.-). Catalysed by fatty acid synthase subunit beta, fungi type: ZYRO0B13068g; mitochondrial enoyl-[acyl-carrier protein] reductase / trans-2-enoyl-CoA reductase: ZYRO0A03916g.
Step 5: Butyryl-[acp] + Malonyl-[acyl-carrier protein] => 3-Oxohexanoyl-[acp]. Butyryl-[acp] + Malonyl-[acyl-carrier protein] <=> 3-Oxohexanoyl-[acp] + CO2 + Acyl-carrier protein (R04952, EC 2.3.1.179, 2.3.1.86). Catalysed by fatty acid synthase subunit alpha, fungi type: ZYRO0E07766g; 3-oxoacyl-[acyl-carrier-protein] synthase II: ZYRO0C08162g.
Step 6: 3-Oxohexanoyl-[acp] => (3R)-3-Hydroxyhexanoyl-[acyl-carrier protein]. (3R)-3-Hydroxyhexanoyl-[acyl-carrier protein] + NADP+ <=> 3-Oxohexanoyl-[acp] + NADPH + H+ (R04953, EC 1.1.1.100, 2.3.1.86). Catalysed by 3-oxoacyl-[acyl-carrier protein] reductase: ZYRO0E06732g; fatty acid synthase subunit alpha, fungi type: ZYRO0E07766g.
Step 7: (3R)-3-Hydroxyhexanoyl-[acyl-carrier protein] => trans-Hex-2-enoyl-[acp]. (3R)-3-Hydroxyhexanoyl-[acyl-carrier protein] <=> trans-Hex-2-enoyl-[acp] + H2O (R04954, EC 2.3.1.86, 4.2.1.-). Catalysed by fatty acid synthase subunit beta, fungi type: ZYRO0B13068g; 3-hydroxyacyl-thioester dehydratase, fungi type: ZYRO0C14322g.
Step 8: trans-Hex-2-enoyl-[acp] => Hexanoyl-[acp]. Hexanoyl-[acp] + NADP+ <=> trans-Hex-2-enoyl-[acp] + NADPH + H+ (R04956, EC 2.3.1.86, 1.3.1.-). Catalysed by fatty acid synthase subunit beta, fungi type: ZYRO0B13068g; mitochondrial enoyl-[acyl-carrier protein] reductase / trans-2-enoyl-CoA reductase: ZYRO0A03916g.
Step 9: Hexanoyl-[acp] + Malonyl-[acyl-carrier protein] => 3-Oxooctanoyl-[acp]. Hexanoyl-[acp] + Malonyl-[acyl-carrier protein] <=> 3-Oxooctanoyl-[acp] + CO2 + Acyl-carrier protein (R04957, EC 2.3.1.179, 2.3.1.86). Catalysed by fatty acid synthase subunit alpha, fungi type: ZYRO0E07766g; 3-oxoacyl-[acyl-carrier-protein] synthase II: ZYRO0C08162g.
Step 10: 3-Oxooctanoyl-[acp] => (3R)-3-Hydroxyoctanoyl-[acyl-carrier protein]. (3R)-3-Hydroxyoctanoyl-[acyl-carrier protein] + NADP+ <=> 3-Oxooctanoyl-[acp] + NADPH + H+ (R04536, EC 1.1.1.100, 2.3.1.86). Catalysed by 3-oxoacyl-[acyl-carrier protein] reductase: ZYRO0E06732g; fatty acid synthase subunit alpha, fungi type: ZYRO0E07766g.
Step 11: (3R)-3-Hydroxyoctanoyl-[acyl-carrier protein] => trans-Oct-2-enoyl-[acp]. (3R)-3-Hydroxyoctanoyl-[acyl-carrier protein] <=> trans-Oct-2-enoyl-[acp] + H2O (R04537, EC 2.3.1.86, 4.2.1.-). Catalysed by fatty acid synthase subunit beta, fungi type: ZYRO0B13068g; 3-hydroxyacyl-thioester dehydratase, fungi type: ZYRO0C14322g.
Step 12: trans-Oct-2-enoyl-[acp] => Octanoyl-[acp]. Octanoyl-[acp] + NADP+ <=> trans-Oct-2-enoyl-[acp] + NADPH + H+ (R04959, EC 2.3.1.86, 1.3.1.-). Catalysed by fatty acid synthase subunit beta, fungi type: ZYRO0B13068g; mitochondrial enoyl-[acyl-carrier protein] reductase / trans-2-enoyl-CoA reductase: ZYRO0A03916g.
Step 13: Octanoyl-[acp] + Malonyl-[acyl-carrier protein] => 3-Oxodecanoyl-[acp]. Octanoyl-[acp] + Malonyl-[acyl-carrier protein] <=> 3-Oxodecanoyl-[acp] + CO2 + Acyl-carrier protein (R04960, EC 2.3.1.179, 2.3.1.86). Catalysed by fatty acid synthase subunit alpha, fungi type: ZYRO0E07766g; 3-oxoacyl-[acyl-carrier-protein] synthase II: ZYRO0C08162g.
Step 14: 3-Oxodecanoyl-[acp] => (3R)-3-Hydroxydecanoyl-[acyl-carrier protein]. (3R)-3-Hydroxydecanoyl-[acyl-carrier protein] + NADP+ <=> 3-Oxodecanoyl-[acp] + NADPH (R04534, EC 1.1.1.100, 2.3.1.86). Catalysed by 3-oxoacyl-[acyl-carrier protein] reductase: ZYRO0E06732g; fatty acid synthase subunit alpha, fungi type: ZYRO0E07766g.
Step 15: (3R)-3-Hydroxydecanoyl-[acyl-carrier protein] => trans-Dec-2-enoyl-[acp]. (3R)-3-Hydroxydecanoyl-[acyl-carrier protein] <=> trans-Dec-2-enoyl-[acp] + H2O (R04535, EC 2.3.1.86, 4.2.1.-). Catalysed by fatty acid synthase subunit beta, fungi type: ZYRO0B13068g; 3-hydroxyacyl-thioester dehydratase, fungi type: ZYRO0C14322g.
Step 16: trans-Dec-2-enoyl-[acp] => Decanoyl-[acp]. Decanoyl-[acp] + NADP+ <=> trans-Dec-2-enoyl-[acp] + NADPH + H+ (R04962, EC 2.3.1.86, 1.3.1.-). Catalysed by fatty acid synthase subunit beta, fungi type: ZYRO0B13068g; mitochondrial enoyl-[acyl-carrier protein] reductase / trans-2-enoyl-CoA reductase: ZYRO0A03916g.
Step 17: Decanoyl-[acp] + Malonyl-[acyl-carrier protein] => 3-Oxododecanoyl-[acp]. Decanoyl-[acp] + Malonyl-[acyl-carrier protein] <=> 3-Oxododecanoyl-[acp] + CO2 + Acyl-carrier protein (R04963, EC 2.3.1.179, 2.3.1.86). Catalysed by fatty acid synthase subunit alpha, fungi type: ZYRO0E07766g; 3-oxoacyl-[acyl-carrier-protein] synthase II: ZYRO0C08162g.
Step 18: 3-Oxododecanoyl-[acp] => (3R)-3-Hydroxydodecanoyl-[acyl-carrier protein]. (3R)-3-Hydroxydodecanoyl-[acyl-carrier protein] + NADP+ <=> 3-Oxododecanoyl-[acp] + NADPH + H+ (R04964, EC 1.1.1.100, 2.3.1.86). Catalysed by 3-oxoacyl-[acyl-carrier protein] reductase: ZYRO0E06732g; fatty acid synthase subunit alpha, fungi type: ZYRO0E07766g.
Step 19: (3R)-3-Hydroxydodecanoyl-[acyl-carrier protein] => trans-Dodec-2-enoyl-[acp]. (3R)-3-Hydroxydodecanoyl-[acyl-carrier protein] <=> trans-Dodec-2-enoyl-[acp] + H2O (R04965, EC 2.3.1.86, 4.2.1.-). Catalysed by fatty acid synthase subunit beta, fungi type: ZYRO0B13068g; 3-hydroxyacyl-thioester dehydratase, fungi type: ZYRO0C14322g.
Step 20: trans-Dodec-2-enoyl-[acp] => Dodecanoyl-[acyl-carrier protein]. Dodecanoyl-[acyl-carrier protein] + NADP+ <=> trans-Dodec-2-enoyl-[acp] + NADPH + H+ (R04725, EC 2.3.1.86, 1.3.1.-). Catalysed by fatty acid synthase subunit beta, fungi type: ZYRO0B13068g; mitochondrial enoyl-[acyl-carrier protein] reductase / trans-2-enoyl-CoA reductase: ZYRO0A03916g.
Step 21: Dodecanoyl-[acyl-carrier protein] + Malonyl-[acyl-carrier protein] => 3-Oxotetradecanoyl-[acp]. Dodecanoyl-[acyl-carrier protein] + Malonyl-[acyl-carrier protein] <=> 3-Oxotetradecanoyl-[acp] + CO2 + Acyl-carrier protein (R04726, EC 2.3.1.179, 2.3.1.86). Catalysed by fatty acid synthase subunit alpha, fungi type: ZYRO0E07766g; 3-oxoacyl-[acyl-carrier-protein] synthase II: ZYRO0C08162g.
Step 22: 3-Oxotetradecanoyl-[acp] => (3R)-3-Hydroxytetradecanoyl-[acyl-carrier protein]. (3R)-3-Hydroxytetradecanoyl-[acyl-carrier protein] + NADP+ <=> 3-Oxotetradecanoyl-[acp] + NADPH + H+ (R04566, EC 1.1.1.100, 2.3.1.86). Catalysed by 3-oxoacyl-[acyl-carrier protein] reductase: ZYRO0E06732g; fatty acid synthase subunit alpha, fungi type: ZYRO0E07766g.
Step 23: (3R)-3-Hydroxytetradecanoyl-[acyl-carrier protein] => trans-Tetradec-2-enoyl-[acp]. (3R)-3-Hydroxytetradecanoyl-[acyl-carrier protein] <=> trans-Tetradec-2-enoyl-[acp] + H2O (R04568, EC 2.3.1.86, 4.2.1.-). Catalysed by fatty acid synthase subunit beta, fungi type: ZYRO0B13068g; 3-hydroxyacyl-thioester dehydratase, fungi type: ZYRO0C14322g.
Step 24: trans-Tetradec-2-enoyl-[acp] => Tetradecanoyl-[acp]. Tetradecanoyl-[acp] + NADP+ <=> trans-Tetradec-2-enoyl-[acp] + NADPH + H+ (R04967, EC 2.3.1.86, 1.3.1.-). Catalysed by fatty acid synthase subunit beta, fungi type: ZYRO0B13068g; mitochondrial enoyl-[acyl-carrier protein] reductase / trans-2-enoyl-CoA reductase: ZYRO0A03916g.
Step 25: Tetradecanoyl-[acp] + Malonyl-[acyl-carrier protein] => 3-Oxohexadecanoyl-[acp]. Tetradecanoyl-[acp] + Malonyl-[acyl-carrier protein] <=> 3-Oxohexadecanoyl-[acp] + CO2 + Acyl-carrier protein (R04968, EC 2.3.1.179, 2.3.1.86). Catalysed by fatty acid synthase subunit alpha, fungi type: ZYRO0E07766g; 3-oxoacyl-[acyl-carrier-protein] synthase II: ZYRO0C08162g.
Step 26: 3-Oxohexadecanoyl-[acp] => (3R)-3-Hydroxypalmitoyl-[acyl-carrier protein]. (3R)-3-Hydroxypalmitoyl-[acyl-carrier protein] + NADP+ <=> 3-Oxohexadecanoyl-[acp] + NADPH + H+ (R04543, EC 1.1.1.100, 2.3.1.86). Catalysed by 3-oxoacyl-[acyl-carrier protein] reductase: ZYRO0E06732g; fatty acid synthase subunit alpha, fungi type: ZYRO0E07766g.
Step 27: (3R)-3-Hydroxypalmitoyl-[acyl-carrier protein] => trans-Hexadec-2-enoyl-[acp]. (3R)-3-Hydroxypalmitoyl-[acyl-carrier protein] <=> trans-Hexadec-2-enoyl-[acp] + H2O (R04544, EC 2.3.1.86, 4.2.1.-). Catalysed by fatty acid synthase subunit beta, fungi type: ZYRO0B13068g; 3-hydroxyacyl-thioester dehydratase, fungi type: ZYRO0C14322g.
Step 28: trans-Hexadec-2-enoyl-[acp] => Hexadecanoyl-[acp]. Hexadecanoyl-[acp] + NADP+ <=> trans-Hexadec-2-enoyl-[acp] + NADPH + H+ (R04970, EC 2.3.1.86, 1.3.1.-). Catalysed by fatty acid synthase subunit beta, fungi type: ZYRO0B13068g; mitochondrial enoyl-[acyl-carrier protein] reductase / trans-2-enoyl-CoA reductase: ZYRO0A03916g.

Reaction sequence 2:
Step 1: Acetyl-CoA => Malonyl-CoA. ATP + Acetyl-CoA + HCO3- <=> ADP + Orthophosphate + Malonyl-CoA (R00742, EC 6.4.1.2). Catalysed by acetyl-CoA carboxylase / biotin carboxylase 1: ZYRO0D08910g.
Step 2: Malonyl-CoA => Malonyl-[acyl-carrier protein]. Malonyl-CoA + Acyl-carrier protein <=> CoA + Malonyl-[acyl-carrier protein] (R01626, EC 2.3.1.39, 2.3.1.86). Catalysed by [acyl-carrier-protein] S-malonyltransferase: ZYRO0F06578g; fatty acid synthase subunit beta, fungi type: ZYRO0B13068g.
Step 3: From the substrate of step 1: Acetyl-CoA => Acetyl-[acyl-carrier protein]. Acetyl-CoA + Acyl-carrier protein <=> CoA + Acetyl-[acyl-carrier protein] (R01624, EC 2.3.1.86). Catalysed by fatty acid synthase subunit beta, fungi type: ZYRO0B13068g.
Step 4: Acetyl-[acyl-carrier protein] + Malonyl-[acyl-carrier protein] => Acetoacetyl-[acp]. Reaction R04355 (ZYRO0E07766g, ZYRO0C08162g), as in step 1 of reaction sequence 1.

Reaction sequence 3 (genes listed for only part of it):
Step 1: Palmitoyl-CoA => trans-Hexadec-2-enoyl-CoA. Palmitoyl-CoA + FAD <=> trans-Hexadec-2-enoyl-CoA + FADH2 (R01279, EC 1.3.3.6). Catalysed by acyl-CoA oxidase: ZYRO0E08338g.
Step 2: trans-Hexadec-2-enoyl-CoA <=> (S)-3-Hydroxyhexadecanoyl-CoA. Reaction R04738. No gene is listed for this step.
Step 3: (S)-3-Hydroxyhexadecanoyl-CoA <=> 3-Oxopalmitoyl-CoA. Reaction R04737. No gene is listed for this step.
Step 4: 3-Oxopalmitoyl-CoA <=> Tetradecanoyl-CoA + Acetyl-CoA. Tetradecanoyl-CoA + Acetyl-CoA <=> CoA + 3-Oxopalmitoyl-CoA (R03991, EC 2.3.1.16). Catalysed by acetyl-CoA acyltransferase 1: ZYRO0B16676g.
Step 5: Tetradecanoyl-CoA => trans-Tetradec-2-enoyl-CoA. Tetradecanoyl-CoA + FAD <=> trans-Tetradec-2-enoyl-CoA + FADH2 (R03990, EC 1.3.3.6). Catalysed by acyl-CoA oxidase: ZYRO0E08338g.
Step 6: trans-Tetradec-2-enoyl-CoA <=> (S)-3-Hydroxytetradecanoyl-CoA. Reaction R04740. No gene is listed for this step.
Step 7: (S)-3-Hydroxytetradecanoyl-CoA <=> 3-Oxotetradecanoyl-CoA. Reaction R04739. No gene is listed for this step.
Step 8: 3-Oxotetradecanoyl-CoA <=> Lauroyl-CoA + Acetyl-CoA. Lauroyl-CoA + Acetyl-CoA <=> CoA + 3-Oxotetradecanoyl-CoA (R03858, EC 2.3.1.16). Catalysed by acetyl-CoA acyltransferase 1: ZYRO0B16676g.
Step 9: Lauroyl-CoA => 2-trans-Dodecenoyl-CoA. Lauroyl-CoA + FAD <=> 2-trans-Dodecenoyl-CoA + FADH2 (R03857, EC 1.3.3.6). Catalysed by acyl-CoA oxidase: ZYRO0E08338g.
Step 10: 2-trans-Dodecenoyl-CoA <=> (S)-3-Hydroxydodecanoyl-CoA. Reaction R04170. No gene is listed for this step.
Step 11: (S)-3-Hydroxydodecanoyl-CoA <=> 3-Oxododecanoyl-CoA. Reaction R04741. No gene is listed for this step.
Step 12: 3-Oxododecanoyl-CoA <=> Decanoyl-CoA + Acetyl-CoA. Decanoyl-CoA + Acetyl-CoA <=> CoA + 3-Oxododecanoyl-CoA (R04742, EC 2.3.1.16). Catalysed by acetyl-CoA acyltransferase 1: ZYRO0B16676g.
Step 13: Decanoyl-CoA => trans-Dec-2-enoyl-CoA. Decanoyl-CoA + FAD <=> trans-Dec-2-enoyl-CoA + FADH2 (R04754, EC 1.3.3.6). Catalysed by acyl-CoA oxidase: ZYRO0E08338g.
Step 14: trans-Dec-2-enoyl-CoA <=> (S)-Hydroxydecanoyl-CoA. Reaction R04744. No gene is listed for this step.
Step 15: (S)-Hydroxydecanoyl-CoA <=> 3-Oxodecanoyl-CoA. Reaction R04743. No gene is listed for this step.
Step 16: 3-Oxodecanoyl-CoA <=> Octanoyl-CoA + Acetyl-CoA. Octanoyl-CoA + Acetyl-CoA <=> CoA + 3-Oxodecanoyl-CoA (R03778, EC 2.3.1.16). Catalysed by acetyl-CoA acyltransferase 1: ZYRO0B16676g.
Step 17: Octanoyl-CoA => trans-Oct-2-enoyl-CoA. Octanoyl-CoA + FAD <=> trans-Oct-2-enoyl-CoA + FADH2 (R03777, EC 1.3.3.6). Catalysed by acyl-CoA oxidase: ZYRO0E08338g.
Step 18: trans-Oct-2-enoyl-CoA <=> (S)-3-Hydroxyoctanoyl-CoA. Reaction R04746. No gene is listed for this step.
Step 19: (S)-3-Hydroxyoctanoyl-CoA <=> 3-Oxooctanoyl-CoA. Reaction R04745. No gene is listed for this step.
Step 20: 3-Oxooctanoyl-CoA <=> Hexanoyl-CoA + Acetyl-CoA. Hexanoyl-CoA + Acetyl-CoA <=> CoA + 3-Oxooctanoyl-CoA (R04747, EC 2.3.1.16). Catalysed by acetyl-CoA acyltransferase 1: ZYRO0B16676g.
Step 21: Hexanoyl-CoA => trans-Hex-2-enoyl-CoA. Hexanoyl-CoA + FAD <=> trans-Hex-2-enoyl-CoA + FADH2 (R04751, EC 1.3.3.6). Catalysed by acyl-CoA oxidase: ZYRO0E08338g.
Step 22: trans-Hex-2-enoyl-CoA <=> (S)-Hydroxyhexanoyl-CoA. Reaction R04749. No gene is listed for this step.
Step 23: (S)-Hydroxyhexanoyl-CoA <=> 3-Oxohexanoyl-CoA. Reaction R04748. No gene is listed for this step.
Step 24: 3-Oxohexanoyl-CoA <=> Butanoyl-CoA + Acetyl-CoA. Acetyl-CoA + Butanoyl-CoA <=> CoA + 3-Oxohexanoyl-CoA (R01177, EC 2.3.1.16, 2.3.1.9). Catalysed by acetyl-CoA C-acetyltransferase: ZYRO0A02728g; acetyl-CoA acyltransferase 1: ZYRO0B16676g.
Step 25: Butanoyl-CoA <=> Crotonoyl-CoA. Butanoyl-CoA + FAD <=> FADH2 + Crotonoyl-CoA (R01175, EC 1.3.3.6). Catalysed by acyl-CoA oxidase: ZYRO0E08338g.
Step 26: Crotonoyl-CoA <=> (S)-3-Hydroxybutanoyl-CoA. Reaction R03026. No gene is listed for this step.
Step 27: (S)-3-Hydroxybutanoyl-CoA <=> Acetoacetyl-CoA. Reaction R01975. No gene is listed for this step.
Step 28: Acetoacetyl-CoA <=> Acetyl-CoA. 2 Acetyl-CoA <=> CoA + Acetoacetyl-CoA (R00238, EC 2.3.1.16, 2.3.1.9). Catalysed by acetyl-CoA C-acetyltransferase: ZYRO0A02728g; acetyl-CoA acyltransferase 1: ZYRO0B16676g.

Reaction sequence 4 (genes listed for only part of it):
Step 1: (6Z,9Z,12Z,15Z,18Z,21Z)-Tetracosahexaenoyl-CoA => (2E,6Z,9Z,12Z,15Z,18Z,21Z)-Tetracosaheptaenoyl-CoA. (6Z,9Z,12Z,15Z,18Z,21Z)-Tetracosahexaenoyl-CoA + Oxygen <=> (2E,6Z,9Z,12Z,15Z,18Z,21Z)-Tetracosaheptaenoyl-CoA + Hydrogen peroxide (R07934, EC 1.3.3.6). Catalysed by acyl-CoA oxidase: ZYRO0E08338g.
Step 2: (2E,6Z,9Z,12Z,15Z,18Z,21Z)-Tetracosaheptaenoyl-CoA => (3R,6Z,9Z,12Z,15Z,18Z,21Z)-3-Hydroxytetracosahexaenoyl-CoA. Reaction R07935. No gene is listed for this step.
Step 3: (3R,6Z,9Z,12Z,15Z,18Z,21Z)-3-Hydroxytetracosahexaenoyl-CoA => (6Z,9Z,12Z,15Z,18Z,21Z)-3-Oxotetracosahexaenoyl-CoA. Reaction R07936. No gene is listed for this step.
Step 4: (6Z,9Z,12Z,15Z,18Z,21Z)-3-Oxotetracosahexaenoyl-CoA => (4Z,7Z,10Z,13Z,16Z,19Z)-Docosahexaenoyl-CoA. (4Z,7Z,10Z,13Z,16Z,19Z)-Docosahexaenoyl-CoA + Acetyl-CoA <=> CoA + (6Z,9Z,12Z,15Z,18Z,21Z)-3-Oxotetracosahexaenoyl-CoA (R07937, EC 2.3.1.16). Catalysed by acetyl-CoA acyltransferase 1: ZYRO0B16676g.
Step 5: New starting compound: (6Z,9Z,12Z,15Z,18Z)-Tetracosapentaenoyl-CoA => (2E,6Z,9Z,12Z,15Z,18Z)-Tetracosahexaenoyl-CoA. (6Z,9Z,12Z,15Z,18Z)-Tetracosapentaenoyl-CoA + Oxygen <=> (2E,6Z,9Z,12Z,15Z,18Z)-Tetracosahexaenoyl-CoA + Hydrogen peroxide (R07950, EC 1.3.3.6). Catalysed by acyl-CoA oxidase: ZYRO0E08338g.
Step 6: (2E,6Z,9Z,12Z,15Z,18Z)-Tetracosahexaenoyl-CoA => (3R,6Z,9Z,12Z,15Z,18Z)-3-Hydroxytetracosapentaenoyl-CoA. Reaction R07951. No gene is listed for this step.
Step 7: (3R,6Z,9Z,12Z,15Z,18Z)-3-Hydroxytetracosapentaenoyl-CoA => (6Z,9Z,12Z,15Z,18Z)-3-Oxotetracosapentaenoyl-CoA. Reaction R07952. No gene is listed for this step.
Step 8: (6Z,9Z,12Z,15Z,18Z)-3-Oxotetracosapentaenoyl-CoA => (4Z,7Z,10Z,13Z,16Z)-Docosapentaenoyl-CoA. (4Z,7Z,10Z,13Z,16Z)-Docosapentaenoyl-CoA + Acetyl-CoA <=> CoA + (6Z,9Z,12Z,15Z,18Z)-3-Oxotetracosapentaenoyl-CoA (R07953, EC 2.3.1.16). Catalysed by acetyl-CoA acyltransferase 1: ZYRO0B16676g.

Further reactions:
* trans-Hex-2-enoyl-CoA => Hexanoyl-CoA. trans-Hex-2-enoyl-CoA + NADPH + H+ <=> Hexanoyl-CoA + NADP+ (R06985, EC 1.3.1.38). Catalysed by mitochondrial enoyl-[acyl-carrier protein] reductase / trans-2-enoyl-CoA reductase: ZYRO0A03916g.
* trans-Oct-2-enoyl-CoA => Octanoyl-CoA. Octanoyl-CoA + NADP+ <=> trans-Oct-2-enoyl-CoA + NADPH + H+ (R03776, EC 1.3.1.38). Catalysed by mitochondrial enoyl-[acyl-carrier protein] reductase / trans-2-enoyl-CoA reductase: ZYRO0A03916g.
* trans-Dec-2-enoyl-CoA => Decanoyl-CoA. Decanoyl-CoA + NADP+ <=> trans-Dec-2-enoyl-CoA + NADPH + H+ (R04753, EC 1.3.1.38). Catalysed by mitochondrial enoyl-[acyl-carrier protein] reductase / trans-2-enoyl-CoA reductase: ZYRO0A03916g.
* 2-trans-Dodecenoyl-CoA => Lauroyl-CoA. Lauroyl-CoA + NADP+ <=> 2-trans-Dodecenoyl-CoA + NADPH + H+ (R03856, EC 1.3.1.38). Catalysed by mitochondrial enoyl-[acyl-carrier protein] reductase / trans-2-enoyl-CoA reductase: ZYRO0A03916g.
* trans-Tetradec-2-enoyl-CoA => Tetradecanoyl-CoA. Tetradecanoyl-CoA + NADP+ <=> trans-Tetradec-2-enoyl-CoA + NADPH + H+ (R03989, EC 1.3.1.38). Catalysed by mitochondrial enoyl-[acyl-carrier protein] reductase / trans-2-enoyl-CoA reductase: ZYRO0A03916g.
* trans-Hexadec-2-enoyl-CoA => Palmitoyl-CoA. Palmitoyl-CoA + NADP+ <=> trans-Hexadec-2-enoyl-CoA + NADPH + H+ (R01278, EC 1.3.1.38). Catalysed by mitochondrial enoyl-[acyl-carrier protein] reductase / trans-2-enoyl-CoA reductase: ZYRO0A03916g.
* Hexadecanoic acid => Palmitoyl-CoA. ATP + Hexadecanoic acid + CoA <=> AMP + Palmitoyl-CoA + Diphosphate (R01280, EC 6.2.1.3). Catalysed by long-chain-fatty-acid---CoA ligase: ZYRO0D15246g, ZYRO0F12694g.
* Hexadecanoyl-[acp] => 3-Oxostearoyl-[acp]. Hexadecanoyl-[acp] + Malonyl-[acyl-carrier protein] <=> 3-Oxostearoyl-[acp] + Acyl-carrier protein + CO2 (R07762, EC 2.3.1.179, 2.3.1.199). Catalysed by 3-oxoacyl-[acyl-carrier-protein] synthase II: ZYRO0C08162g; fatty acid elongase 2: ZYRO0C17842g; fatty acid elongase 3: ZYRO0B07458g.
* 3-Oxostearoyl-[acp] => (3R)-3-Hydroxyoctadecanoyl-[acyl-carrier protein]. 3-Oxostearoyl-[acp] + NADPH + H+ <=> (3R)-3-Hydroxyoctadecanoyl-[acyl-carrier protein] + NADP+ (R07763, EC 1.1.1.100). Catalysed by 3-oxoacyl-[acyl-carrier protein] reductase: ZYRO0E06732g.
* Hexadecanoyl-[acp] => Palmitoyl-CoA. Hexadecanoyl-[acp] + CoA <=> Palmitoyl-CoA + Acyl-carrier protein (R10700, EC 2.3.1.86). Catalysed by fatty acid synthase subunit beta, fungi type: ZYRO0B13068g.
* Palmitoyl-CoA => 3-Oxostearoyl-CoA. Malonyl-CoA + Palmitoyl-CoA <=> 3-Oxostearoyl-CoA + CoA + CO2 (R07758, EC 2.3.1.199). Catalysed by fatty acid elongase 2: ZYRO0C17842g; fatty acid elongase 3: ZYRO0B07458g.
* 3-Oxostearoyl-CoA => 3-Hydroxyoctadecanoyl-CoA. 3-Oxostearoyl-CoA + NADPH + H+ <=> 3-Hydroxyoctadecanoyl-CoA + NADP+ (R07759, EC 1.1.1.330). Catalysed by 17beta-estradiol 17-dehydrogenase / very-long-chain 3-oxoacyl-CoA reductase: ZYRO0F08756g.
* 3-Hydroxyoctadecanoyl-CoA => (2E)-Octadecenoyl-CoA. 3-Hydroxyoctadecanoyl-CoA <=> (2E)-Octadecenoyl-CoA + H2O (R07760, EC 4.2.1.134). Catalysed by very-long-chain (3R)-3-hydroxyacyl-CoA dehydratase: ZYRO0G15334g.
* (2E)-Octadecenoyl-CoA => Stearoyl-CoA. (2E)-Octadecenoyl-CoA + NADPH + H+ <=> Stearoyl-CoA + NADP+ (R07761, EC 1.3.1.93). Catalysed by very-long-chain enoyl-CoA reductase: ZYRO0A05038g.
* Links Stearoyl-CoA and Oleoyl-CoA. Stearoyl-CoA + 2 Ferrocytochrome b5 + Oxygen + 2 H+ <=> Oleoyl-CoA + 2 Ferricytochrome b5 + 2 H2O (R02222, EC 1.14.19.1). Catalysed by stearoyl-CoA desaturase (Delta-9 desaturase): ZYRO0C05016g, ZYRO0G16742g.
* Links Oleoyl-CoA and Linoleoyl-CoA. Oleoyl-CoA + 2 Ferrocytochrome b5 + Oxygen + 2 H+ <=> Linoleoyl-CoA + 2 Ferricytochrome b5 + 2 H2O (R11043, EC 1.14.19.6). Catalysed by omega-6 fatty acid desaturase / acyl-lipid omega-6 desaturase (Delta-12 desaturase): ZYRO0B07414g.

Name of this pathway: Fatty acid metabolism - Zygosaccharomyces rouxii
KEGG pathway zro01212
Class: Pathway map

Modules complete in this genome:
* beta-Oxidation, acyl-CoA synthesis (M00086)
* Fatty acid elongation in endoplasmic reticulum (M00415)
* Fatty acid biosynthesis, initiation (M00082)
* Fatty acid biosynthesis, elongation (M00083)
* Fatty acid biosynthesis in mitochondria, fungi (M00874)
